Porphyromonas_gingivalis_strain_A7436_SEED_model (emmamglass/reconstructor): Limonene and pinene degradation
Organism: Porphyromonas gingivalis
3 reactions and 2 genes.
The model file names no subsystems; reactions are grouped by the subsystem or pathway that their identifiers have in BiGG, VMH, KEGG or MetaCyc, so a group may be only a fragment of its pathway.

1. trans-2-Methyl-5-isopropylhexa-2,5-dienal dehydrogenase (rxn04271_c0), EC 1.2.1.-
   H2O + NAD + trans-2-Methyl-5-isopropylhexa-2,5-dienal <-> NADH + 2 H+ + trans-2-Methyl-5-isopropylhexa-2,5-dienoic acid  (cytosol_0)
   Genes: fig|837.83.peg.1489

2. cis-2-Methyl-5-isopropylhexa-2,5-dienal dehydrogenase (rxn04270_c0), EC 1.2.1.-
   H2O + NAD + cis-2-Methyl-5-isopropylhexa-2,5-dienal <-> NADH + 2 H+ + cis-2-Methyl-5-isopropylhexa-2,5-dienoic acid  (cytosol_0)
   Genes: fig|837.83.peg.1489

3. rxn04238 (rxn04238_c0), EC 3.7.1.-
   H2O + 4-Isopropenyl-2-oxy-cyclohexanecarboxyl-CoA <-> H+ + 3-Isopropenylpimelyl-CoA  (cytosol_0)
   Genes: fig|837.83.peg.210

Genes: fig|837.83.peg.1489, fig|837.83.peg.210